Nitrogen metabolism in Streptomyces venezuelae
Subsystem of Streptomyces venezuelae (jmcamza/biotech-strains-gems), a genome-scale metabolic model of Streptomyces venezuelae. It holds 11 reactions and 10 genes.
The model file names no subsystems; reactions are grouped by the subsystem or pathway that their identifiers have in BiGG, VMH, KEGG or MetaCyc, so a group may be only a fragment of its pathway.

- Agmatine + H2O → H+ + Ammonium + N-Carbamoylputrescine in the cytosol. Agmatine deaminase (EC 3.5.3.12), encoded by WP_055639714.1.
- 2 H+ + 2 H2O + N-Carbamoylputrescine → Bicarbonate + Ammonium + Putrescine in the cytosol. N-carbamoylputrescine amidohydrolase, encoded by WP_055640608.1.
- Cyanate + 3 H+ + Bicarbonate → 2 CO2 + Ammonium in the cytosol. Cyanate aminohydrolase (EC 4.2.1.104), encoded by WP_055640747.1.
- Allantoin + H2O → Allantoate + H+ in the cytosol. Allantoinase (EC 3.5.2.5), encoded by WP_055640645.1 or WP_055642918.1.
- CO2 + 5,10-Methylenetetrahydrofolate + NADH + Ammonium → Glycine + NAD+ + 5,6,7,8-Tetrahydrofolate in the cytosol. GLYCL 2 (EC 2.1.2.10), encoded by WP_055641224.1.
- CO2 + H2O ⇌ Carbonic acid in the cytosol. Carboxylic acid dissociation, encoded by WP_055640721.1 or WP_055642702.1.
- NADH + 2 Nitric oxide + 2 O2 → H+ + NAD+ + 2 Nitrate in the cytosol. Nitric oxide dioxygenase (EC 1.14.12.17), encoded by WP_055639646.1.
- 2 H+ + Nitrate + 2 Reduced ferredoxin → H2O + Nitrite + 2 Oxidized ferredoxin in the cytosol. Ferredoxin-nitrate reductase (EC 1.7.7.2), encoded by WP_079037257.1.
- NADPH + 2 Nitric oxide + 2 O2 → H+ + NADP+ + 2 Nitrate in the cytosol. Nitric oxide dioxygenase (EC 1.14.12.17), encoded by WP_055639646.1.
- 3 Ubiquinol-8 [cytosol] + 2 H+ [periplasm] + Nitrite [periplasm] → 3 Ubiquinone-8 [cytosol] + 2 H2O [periplasm] + Ammonium [periplasm]. Nitrite Reductase (Ubiquinole-8, periplasm), no gene assigned.
- 2 H+ + H2O + (-)-Ureidoglycolate → CO2 + Glyoxylate + 2 Ammonium in the cytosol. Ureidoglycolate hydrolase (EC 3.5.3.19), no gene assigned.

Genes: WP_055639714.1, WP_055640645.1, WP_055642918.1, WP_055640608.1, WP_055640747.1, WP_055641224.1, WP_055640721.1, WP_055642702.1, WP_079037257.1, WP_055639646.1